AGORA2 Lactobacillus paracasei 32G: Peptide metabolism
Organism: Lactobacillus paracasei 32G
18 reactions and 3 genes.
Reactions are grouped by the subsystem they have in other AGORA2 strains.

reaction | equation | compartment | EC | gene rule | PMID
ALAASP1c: Hydrolysis of L-alanyl-L-aspartate | L-alanyl-L-aspartate + H2O <-> L-alanine + L-aspartate | cytoplasm | 3.4.11.23 | LCA32G_RS05710 or LCA32G_RS01950 or LCA32G_RS08670 | -
ALAGLN1c: Hydrolysis of L-alanyl-L-glutamine | L-alanyl-L-glutamine + H2O <-> L-alanine + L-glutamine | cytoplasm | 3.4.11.23 | LCA32G_RS05710 or LCA32G_RS01950 or LCA32G_RS08670 | -
ALAGLU1c: Hydrolysis of L-alanyl-L-glutamate | L-alanyl-L-glutamate + H2O <-> L-alanine + L-glutamate | cytoplasm | 3.4.11.23 | LCA32G_RS05710 or LCA32G_RS01950 or LCA32G_RS08670 | -
ALAGLY1c: Hydrolysis of L-alanylglycine | L-alanylglycine + H2O <-> L-alanine + Glycine | cytoplasm | 3.4.11.23 | LCA32G_RS05710 or LCA32G_RS01950 or LCA32G_RS08670 | -
ALAHIS1c: Hydrolysis of L-alanyl-L-histidine | L-alanyl-L-histidine + H2O <-> L-alanine + L-histidine | cytoplasm | 3.4.11.23 | LCA32G_RS05710 or LCA32G_RS08670 or LCA32G_RS01950 | -
ALALEU1c: Hydrolysis of L-alanyl-L-leucine | L-alanyl-L-leucine + H2O <-> L-alanine + L-leucine | cytoplasm | 3.4.11.23 | LCA32G_RS05710 or LCA32G_RS01950 or LCA32G_RS08670 | -
ALATHR1c: Hydrolysis of L-alanyl-L-threonine | L-alanyl-L-threonine + H2O <-> L-alanine + L-threonine | cytoplasm | 3.4.11.23 | LCA32G_RS05710 or LCA32G_RS01950 or LCA32G_RS08670 | -
METALA1c: Hydrolysis of L-methionyl-L-alanine | H2O + L-methionyl-L-alanine <-> L-alanine + L-methionine | cytoplasm | 3.4.11.23 | LCA32G_RS05710 or LCA32G_RS08670 or LCA32G_RS01950 | -
GLYMET1c: Hydrolysis of Glycyl-L-methionine | Glycyl-L-methionine + H2O <-> Glycine + L-methionine | cytoplasm | 3.4.11.23 | LCA32G_RS05710 or LCA32G_RS08670 or LCA32G_RS01950 | -
GLYASN1c: Hydrolysis of Glycyl-L-asparagine | Glycyl-L-asparagine + H2O <-> L-asparagine + Glycine | cytoplasm | 3.4.11.23 | LCA32G_RS05710 or LCA32G_RS08670 or LCA32G_RS01950 | -
GLYASP1c: Hydrolysis of Glycyl-L-aspartate | Glycyl-L-aspartate + H2O <-> L-aspartate + Glycine | cytoplasm | 3.4.11.23 | LCA32G_RS05710 or LCA32G_RS01950 or LCA32G_RS08670 | -
GLYGLN1c: Hydrolysis of Glycyl-L-glutamine | Glycyl-L-glutamine + H2O <-> L-glutamine + Glycine | cytoplasm | 3.4.11.23 | LCA32G_RS05710 or LCA32G_RS01950 or LCA32G_RS08670 | -
GLYGLU1c: Hydrolysis of Glycyl-L-glutamate | Glycyl-L-glutamate + H2O <-> L-glutamate + Glycine | cytoplasm | 3.4.11.23 | LCA32G_RS05710 or LCA32G_RS01950 or LCA32G_RS08670 | -
GLYLEUHYDROc: Hydrolysis of Glycylleucine | Glycylleucine + H2O <-> Glycine + L-leucine | cytoplasm | 3.4.11.2 | LCA32G_RS05710 or LCA32G_RS01950 or LCA32G_RS08670 | -
GLYPHEHYc: Hydrolysis of Glycylphenylalanine | Glycylphenylalanine + H2O <-> Glycine + L-phenylalanine | cytoplasm | 3.4.11.2 | LCA32G_RS05710 or LCA32G_RS01950 or LCA32G_RS08670 | -
GLYPROPRO1c: Hydrolysis of Prolylglycine | Glycylproline + H2O <-> Glycine + L-proline | cytoplasm | 3.4.13.18 | LCA32G_RS05710 or LCA32G_RS08670 or LCA32G_RS01950 | -
GLYTYR1c: Hydrolysis of Glycyl-L-tyrosine | Glycyl-L-tyrosine + H2O <-> Glycine + L-tyrosine | cytoplasm | 3.4.11.23 | LCA32G_RS05710 or LCA32G_RS01950 or LCA32G_RS08670 | -
AMPTASEGC: Gly-Cys aminopeptidase | Gly-Cys + H2O -> L-cysteine + Glycine | cytoplasm | - | LCA32G_RS05710 or LCA32G_RS08670 or LCA32G_RS01950 | -

Genes: LCA32G_RS05710, LCA32G_RS01950, LCA32G_RS08670